A. niger genome-scale model (spabinger/memosys): Nitrogen metabolism
Organism: Saccharomyces cerevisiae
7 reactions.

1. Nitrate reductase (niaD) (r1030), EC 1.7.1.3
   Nitrate + NADPH → H2O + Nitrite + NADP+  (cytoplasm)

2. Nitrite reductase (r1031), EC 1.7.1.4
   Nitrite + 3 NADPH → H2O + 3 NADP+ + Ammonium hydroxide  (cytoplasm)

3. Non enzymatic reaction (r1032)
   Ammonium hydroxide ⇌ H2O + Ammonia  (cytoplasm)

4. Urea carboxylase (r1033), EC 6.3.4.6
   ATP + CO2 + H2O + Urea ⇌ ADP + Orthophosphate + Urea-1-carboxylate  (cytoplasm)

5. Allophanate hydrolase (r1034), EC 3.5.1.54
   Urea-1-carboxylate → 2 CO2 + 2 Ammonia  (cytoplasm)

6. Nitrilase (r1035), EC 3.5.5.1
   3-Indoleacetonitrile → Indoleacetate + Ammonia  (cytoplasm)

7. Urease (r1036), EC 3.5.1.5
   H2O + Urea → CO2 + 2 Ammonia  (cytoplasm)